# Sphingolipid metabolism - Prosthecochloris sp. SCSIO W1103
KEGG pathway proi00600
Organism: Prosthecochloris sp. SCSIO W1103 (Prokaryotes > Bacteria > Chlorobiota > Prosthecochloris)
Derived from the reference map by orthology, which does not show that the pathway is active here.
Only part of this genome's gene assignments is listed here.
Class: Metabolism > Lipid metabolism

## Reactions
  Oxidized ceramide <=> Dihydroceramide (R13564, EC 1.-.-.-). Catalysed by ceramide reductase: OO005_01905.
